A KEGG organism pathway
Organism: Streptomyces nitrosporeus (Prokaryotes > Bacteria > Actinomycetota > Streptomyces)
Derived from the reference map by orthology, which does not show that the pathway is active here.

Reaction sequence 1
1) Pyruvate => (S)-2-Acetolactate. (S)-2-Acetolactate + CO2 <=> 2 Pyruvate (R00226, EC 2.2.1.6). Catalysed by acetolactate synthase I/II/III large subunit: CP967_09350, CP967_22420; acetolactate synthase I/III small subunit: ilvN (CP967_09345).
2) (S)-2-Acetolactate <=> 3-Hydroxy-3-methyl-2-oxobutanoic acid (R05071, EC 1.1.1.86). Catalysed by ketol-acid reductoisomerase: ilvC (CP967_09340).
3) 3-Hydroxy-3-methyl-2-oxobutanoic acid => (R)-2,3-Dihydroxy-3-methylbutanoate. (R)-2,3-Dihydroxy-3-methylbutanoate + NADP+ <=> 3-Hydroxy-3-methyl-2-oxobutanoic acid + NADPH + H+ (R04440, EC 1.1.1.86). Catalysed by ketol-acid reductoisomerase: ilvC.
  Alternative to steps 2-3: (S)-2-Acetolactate => (R)-2,3-Dihydroxy-3-methylbutanoate. (R)-2,3-Dihydroxy-3-methylbutanoate + NADP+ <=> (S)-2-Acetolactate + NADPH + H+ (R04439, EC 1.1.1.86). Catalysed by ketol-acid reductoisomerase: ilvC.
4) (R)-2,3-Dihydroxy-3-methylbutanoate => 3-Methyl-2-oxobutanoic acid. (R)-2,3-Dihydroxy-3-methylbutanoate <=> 3-Methyl-2-oxobutanoic acid + H2O (R04441, EC 4.2.1.9). Catalysed by dihydroxy-acid dehydratase: CP967_19210.
5) 3-Methyl-2-oxobutanoic acid <=> L-Valine. L-Valine + 2-Oxoglutarate <=> 3-Methyl-2-oxobutanoic acid + L-Glutamate (R01214, EC 2.6.1.42). Catalysed by branched-chain amino acid aminotransferase: CP967_09275, CP967_28710.
6) New starting compound: 2-Oxobutanoate => (S)-2-Aceto-2-hydroxybutanoate. Pyruvate + 2-Oxobutanoate <=> (S)-2-Aceto-2-hydroxybutanoate + CO2 (R08648, EC 2.2.1.6). Catalysed by acetolactate synthase I/II/III large subunit: CP967_09350, CP967_22420; acetolactate synthase I/III small subunit: ilvN.
7) (S)-2-Aceto-2-hydroxybutanoate <=> (R)-3-Hydroxy-3-methyl-2-oxopentanoate (R05069, EC 1.1.1.86). Catalysed by ketol-acid reductoisomerase: ilvC.
8) (R)-3-Hydroxy-3-methyl-2-oxopentanoate => (R)-2,3-Dihydroxy-3-methylpentanoate. (R)-2,3-Dihydroxy-3-methylpentanoate + NADP+ <=> (R)-3-Hydroxy-3-methyl-2-oxopentanoate + NADPH + H+ (R05068, EC 1.1.1.86). Catalysed by ketol-acid reductoisomerase: ilvC.
9) (R)-2,3-Dihydroxy-3-methylpentanoate => (S)-3-Methyl-2-oxopentanoic acid. (R)-2,3-Dihydroxy-3-methylpentanoate <=> (S)-3-Methyl-2-oxopentanoic acid + H2O (R05070, EC 4.2.1.9). Catalysed by dihydroxy-acid dehydratase: CP967_19210.
10) (S)-3-Methyl-2-oxopentanoic acid <=> L-Isoleucine. L-Isoleucine + 2-Oxoglutarate <=> (S)-3-Methyl-2-oxopentanoic acid + L-Glutamate (R02199, EC 2.6.1.42). Catalysed by branched-chain amino acid aminotransferase: CP967_09275, CP967_28710.

Reaction sequence 2
1) Oxaloacetate + Acetyl-CoA => Citrate. Citrate + CoA <=> Acetyl-CoA + H2O + Oxaloacetate (R00351, EC 2.3.3.1). Catalysed by citrate synthase: CP967_07550, CP967_07555, CP967_14245, CP967_22680.
2) Citrate => Isocitrate. Citrate <=> cis-Aconitate + H2O (R01325, EC 4.2.1.3). Catalysed by aconitate hydratase: acnA (CP967_06000). Then: Isocitrate <=> cis-Aconitate + H2O (R01900, EC 4.2.1.3). Catalysed by aconitate hydratase: acnA. Alternatively: Citrate <=> Isocitrate (R01324, EC 4.2.1.3). Catalysed by aconitate hydratase: acnA.
3) Isocitrate => 2-Oxoglutarate. Isocitrate + NADP+ <=> Oxalosuccinate + NADPH + H+ (R01899, EC 1.1.1.42). Catalysed by isocitrate dehydrogenase: CP967_04320. Then: Oxalosuccinate <=> 2-Oxoglutarate + CO2 (R00268, EC 1.1.1.42). Catalysed by isocitrate dehydrogenase: CP967_04320. Alternatively: Isocitrate + NADP+ <=> 2-Oxoglutarate + CO2 + NADPH + H+ (R00267, EC 1.1.1.42). Catalysed by isocitrate dehydrogenase: CP967_04320.

Reaction sequence 3
1) L-Glutamate => N-Acetyl-L-glutamate. Acetyl-CoA + L-Glutamate <=> CoA + N-Acetyl-L-glutamate (R00259, EC 2.3.1.1). Catalysed by amino-acid N-acetyltransferase: CP967_19105; glutamate N-acetyltransferase / amino-acid N-acetyltransferase: argJ (CP967_19965), argJ (CP967_28535); N-acetylglutamate synthase: CP967_11355.
2) N-Acetyl-L-glutamate => N-Acetyl-L-glutamate 5-phosphate. ATP + N-Acetyl-L-glutamate <=> ADP + N-Acetyl-L-glutamate 5-phosphate (R02649, EC 2.7.2.8). Catalysed by acetylglutamate kinase: argB (CP967_28540).
3) N-Acetyl-L-glutamate 5-phosphate => N-Acetyl-L-glutamate 5-semialdehyde. N-Acetyl-L-glutamate 5-semialdehyde + Orthophosphate + NADP+ <=> N-Acetyl-L-glutamate 5-phosphate + NADPH + H+ (R03443, EC 1.2.1.38). Catalysed by N-acetyl-gamma-glutamyl-phosphate reductase: CP967_28530.
4) N-Acetyl-L-glutamate 5-semialdehyde => N-Acetylornithine. N-Acetylornithine + 2-Oxoglutarate <=> N-Acetyl-L-glutamate 5-semialdehyde + L-Glutamate (R02283, EC 2.6.1.11). Catalysed by acetylornithine/N-succinyldiaminopimelate aminotransferase: CP967_28545.
5) N-Acetylornithine => L-Ornithine. N-Acetylornithine + L-Glutamate <=> L-Ornithine + N-Acetyl-L-glutamate (R02282, EC 2.3.1.35). Catalysed by glutamate N-acetyltransferase / amino-acid N-acetyltransferase: argJ.

Reaction sequence 4
1) 3-Methyl-2-oxobutanoic acid + Acetyl-CoA => alpha-Isopropylmalate. alpha-Isopropylmalate + CoA <=> Acetyl-CoA + 3-Methyl-2-oxobutanoic acid + H2O (R01213, EC 2.3.3.13). Catalysed by 2-isopropylmalate synthase: CP967_09270, CP967_10335, CP967_17225, leuA (CP967_22790), leuA (CP967_23585).
2) alpha-Isopropylmalate => (2R,3S)-3-Isopropylmalate. alpha-Isopropylmalate <=> 2-Isopropylmaleate + H2O (R03968, EC 4.2.1.33). Catalysed by 3-isopropylmalate/(R)-2-methylmalate dehydratase large subunit: leuC (CP967_08990), leuC (CP967_17255); 3-isopropylmalate/(R)-2-methylmalate dehydratase small subunit: leuD (CP967_08985), leuD (CP967_17260). Then: (2R,3S)-3-Isopropylmalate <=> 2-Isopropylmaleate + H2O (R04001, EC 4.2.1.33). Catalysed by 3-isopropylmalate/(R)-2-methylmalate dehydratase large subunit: leuC; 3-isopropylmalate/(R)-2-methylmalate dehydratase small subunit: leuD.
3) (2R,3S)-3-Isopropylmalate => 4-Methyl-2-oxopentanoate. (2R,3S)-3-Isopropylmalate + NAD+ <=> (2S)-2-Isopropyl-3-oxosuccinate + NADH + H+ (R04426, EC 1.1.1.85). Catalysed by 3-isopropylmalate dehydrogenase: CP967_09280. Then: 4-Methyl-2-oxopentanoate + CO2 <=> (2S)-2-Isopropyl-3-oxosuccinate (R01652). Non-enzymatic.

Reaction sequence 5
1) L-Aspartate => 4-Phospho-L-aspartate. ATP + L-Aspartate <=> ADP + 4-Phospho-L-aspartate (R00480, EC 2.7.2.4). Catalysed by aspartate kinase: CP967_18370.
2) 4-Phospho-L-aspartate => L-Aspartate 4-semialdehyde. L-Aspartate 4-semialdehyde + Orthophosphate + NADP+ <=> 4-Phospho-L-aspartate + NADPH + H+ (R02291, EC 1.2.1.11). Catalysed by aspartate-semialdehyde dehydrogenase: CP967_18375, CP967_23010.
3) L-Aspartate 4-semialdehyde => L-2,4-Diaminobutanoate. L-Glutamate + L-Aspartate 4-semialdehyde <=> 2-Oxoglutarate + L-2,4-Diaminobutanoate (R06977, EC 2.6.1.76). Catalysed by diaminobutyrate-2-oxoglutarate transaminase: CP967_07680, ectB (CP967_15065), ectB (CP967_27025).
4) L-2,4-Diaminobutanoate => N(gamma)-Acetyldiaminobutyrate. L-2,4-Diaminobutanoate + Acetyl-CoA <=> N(gamma)-Acetyldiaminobutyrate + CoA (R06978, EC 2.3.1.178). Catalysed by L-2,4-diaminobutyric acid acetyltransferase: ectA (CP967_27030).
5) N(gamma)-Acetyldiaminobutyrate => Ectoine. N(gamma)-Acetyldiaminobutyrate <=> H2O + Ectoine (R06979, EC 4.2.1.108). Catalysed by L-ectoine synthase: CP967_27020.

Reaction sequence 6 (genes listed for only part of it)
1) L-2-Aminoadipate => LysW-gamma-L-alpha-aminoadipate. L-2-Aminoadipate + alpha-Aminoadipate carrier protein LysW + ATP <=> LysW-gamma-L-alpha-aminoadipate + ADP + Orthophosphate (R09775, EC 6.3.2.43). Catalysed by [lysine-biosynthesis-protein LysW]---L-2-aminoadipate ligase: CP967_01830, CP967_15205.
2) LysW-gamma-L-alpha-aminoadipate => LysW-gamma-L-alpha-aminoadipyl 6-phosphate. LysW-gamma-L-alpha-aminoadipate + ATP <=> LysW-gamma-L-alpha-aminoadipyl 6-phosphate + ADP (R09776, EC 2.7.2.17). Catalysed by [amino group carrier protein]-L-2-aminoadipate/L-glutamate 6-kinase: CP967_01840, CP967_15195.
3) LysW-gamma-L-alpha-aminoadipyl 6-phosphate => LysW-gamma-L-alpha-aminoadipate 6-semialdehyde. LysW-gamma-L-alpha-aminoadipyl 6-phosphate + NADPH + H+ <=> LysW-gamma-L-alpha-aminoadipate 6-semialdehyde + NADP+ + Orthophosphate (R09777, EC 1.2.1.103). Catalysed by [amino group carrier protein]-6-phospho-L-2-aminoadipate/5-phospho-L-glutamate reductase: argC (CP967_01835), argC (CP967_15200).
4) LysW-gamma-L-alpha-aminoadipate 6-semialdehyde => LysW-gamma-L-lysine. Reaction R09778. No gene is listed for this step.
5) LysW-gamma-L-lysine => L-Lysine. Reaction R09779. No gene is listed for this step.

Reaction sequence 7 (genes listed for only part of it)
1) Pyruvate => (R)-2-Methylmalate. Reaction R07399. No gene is listed for this step.
2) (R)-2-Methylmalate => 2-Methylmaleate. (R)-2-Methylmalate <=> 2-Methylmaleate + H2O (R03896, EC 4.2.1.35). Catalysed by 3-isopropylmalate/(R)-2-methylmalate dehydratase large subunit: leuC; 3-isopropylmalate/(R)-2-methylmalate dehydratase small subunit: leuD.
3) 2-Methylmaleate => D-erythro-3-Methylmalate. 2-Methylmaleate + H2O <=> D-erythro-3-Methylmalate (R03898, EC 4.2.1.35). Catalysed by 3-isopropylmalate/(R)-2-methylmalate dehydratase large subunit: leuC; 3-isopropylmalate/(R)-2-methylmalate dehydratase small subunit: leuD.
4) D-erythro-3-Methylmalate => 2-Oxobutanoate. 2-Oxobutanoate + CO2 + NADH + H+ <=> D-erythro-3-Methylmalate + NAD+ (R00994, EC 1.1.1.85). Catalysed by 3-isopropylmalate dehydrogenase: CP967_09280.

Further reactions
  LysW-L-glutamate => LysW-L-glutamyl 5-phosphate. LysW-L-glutamate + ATP <=> LysW-L-glutamyl 5-phosphate + ADP (R10930, EC 2.7.2.19). Catalysed by [amino group carrier protein]-L-2-aminoadipate/L-glutamate 6-kinase: CP967_01840, CP967_15195.
  LysW-L-glutamyl 5-phosphate => LysW-L-glutamate 5-semialdehyde. LysW-L-glutamyl 5-phosphate + NADPH + H+ <=> LysW-L-glutamate 5-semialdehyde + NADP+ + Orthophosphate (R10931, EC 1.2.1.106). Catalysed by [amino group carrier protein]-6-phospho-L-2-aminoadipate/5-phospho-L-glutamate reductase: argC.
  2-Oxoglutarate <=> L-Glutamate. L-Alanine + 2-Oxoglutarate <=> Pyruvate + L-Glutamate (R00258, EC 2.6.1.2). Catalysed by alanine-synthesizing transaminase: CP967_11965, CP967_26220.
  Links 2-Oxoglutarate + L-Phenylalanine and L-Glutamate + Phenylpyruvate. L-Phenylalanine + 2-Oxoglutarate <=> Phenylpyruvate + L-Glutamate (R00694, EC 2.6.1.1). Catalysed by aspartate aminotransferase: CP967_01860, CP967_13665, CP967_15175, CP967_17230.
  Links 2-Oxoglutarate + L-Tyrosine and L-Glutamate + 3-(4-Hydroxyphenyl)pyruvate. L-Tyrosine + 2-Oxoglutarate <=> 3-(4-Hydroxyphenyl)pyruvate + L-Glutamate (R00734, EC 2.6.1.1). Catalysed by aspartate aminotransferase: CP967_01860, CP967_13665, CP967_15175, CP967_17230.
  2-Oxoglutarate => Succinyl-CoA. 2 Reduced ferredoxin + Succinyl-CoA + CO2 + 2 H+ <=> 2 Oxidized ferredoxin + 2-Oxoglutarate + CoA (R01197, EC 1.2.7.11, 1.2.7.3). Catalysed by 2-oxoglutarate/2-oxoacid ferredoxin oxidoreductase subunit alpha: CP967_13815; 2-oxoglutarate/2-oxoacid ferredoxin oxidoreductase subunit beta: CP967_13820.
  2-Oxoglutarate => Succinyl-CoA. 2-Oxoglutarate + CoA + NAD+ <=> Succinyl-CoA + CO2 + NADH + H+ (R08549, EC 1.2.1.105). Catalysed by dihydrolipoyl dehydrogenase: lpdA (CP967_25165); multifunctional 2-oxoglutarate metabolism enzyme: CP967_10570.
  2-Oxoadipate => Glutaryl-CoA. 2-Oxoadipate + CoA + NAD+ <=> Glutaryl-CoA + CO2 + NADH + H+ (R01933, EC 1.2.1.-). Catalysed by dihydrolipoyl dehydrogenase: lpdA.
  Pyruvate => Acetyl-CoA. Pyruvate + CoA + NAD+ <=> Acetyl-CoA + CO2 + NADH + H+ (R00209, EC 1.2.1.104). Catalysed by pyruvate dehydrogenase E1 component: aceE (CP967_24035), aceE (CP967_25150); dihydrolipoyl dehydrogenase: lpdA; pyruvate dehydrogenase E2 component (dihydrolipoyllysine-residue acetyltransferase): sucB (CP967_25160).
  Pyruvate => Acetyl-CoA. 2 Reduced ferredoxin + Acetyl-CoA + CO2 + 2 H+ <=> 2 Oxidized ferredoxin + Pyruvate + CoA (R01196, EC 1.2.7.11). Catalysed by 2-oxoglutarate/2-oxoacid ferredoxin oxidoreductase subunit alpha: CP967_13815; 2-oxoglutarate/2-oxoacid ferredoxin oxidoreductase subunit beta: CP967_13820.
  3-Methyl-2-oxobutanoic acid => 2-Methylpropanoyl-CoA. 3-Methyl-2-oxobutanoic acid + CoA + NAD+ <=> 2-Methylpropanoyl-CoA + CO2 + NADH + H+ (R01210, EC 1.2.1.25). Catalysed by 2-oxoisovalerate dehydrogenase E1 component subunit alpha: pdhA (CP967_17340), pdhA (CP967_17405); 2-oxoisovalerate dehydrogenase E1 component subunit beta: CP967_17345, CP967_17410; dihydrolipoyl dehydrogenase: lpdA; 2-oxoisovalerate dehydrogenase E2 component (dihydrolipoyl transacylase): CP967_17350, CP967_17415.
  2-Oxobutanoate <=> (S)-2-Aminobutanoate. (S)-2-Aminobutanoate + 2-Oxoglutarate <=> 2-Oxobutanoate + L-Glutamate (R10991, EC 2.6.1.42). Catalysed by branched-chain amino acid aminotransferase: CP967_09275, CP967_28710.
  (S)-3-Methyl-2-oxopentanoic acid => (S)-2-Methylbutanoyl-CoA. (S)-3-Methyl-2-oxopentanoic acid + CoA + NAD+ <=> (S)-2-Methylbutanoyl-CoA + CO2 + NADH + H+ (R03171, EC 1.2.1.25). Catalysed by 2-oxoisovalerate dehydrogenase E1 component subunit alpha: pdhA; 2-oxoisovalerate dehydrogenase E1 component subunit beta: CP967_17345, CP967_17410; dihydrolipoyl dehydrogenase: lpdA; 2-oxoisovalerate dehydrogenase E2 component (dihydrolipoyl transacylase): CP967_17350, CP967_17415.
  Oxaloacetate <=> L-Aspartate. L-Aspartate + 2-Oxoglutarate <=> Oxaloacetate + L-Glutamate (R00355, EC 2.6.1.1). Catalysed by aspartate aminotransferase: CP967_01860, CP967_13665, CP967_15175, CP967_17230.
  alpha-Isopropylmalate => (2R,3S)-3-Isopropylmalate. (2R,3S)-3-Isopropylmalate <=> alpha-Isopropylmalate (R10170, EC 4.2.1.33). Catalysed by 3-isopropylmalate/(R)-2-methylmalate dehydratase large subunit: leuC; 3-isopropylmalate/(R)-2-methylmalate dehydratase small subunit: leuD.
  (2R,3S)-3-Isopropylmalate => 4-Methyl-2-oxopentanoate. (2R,3S)-3-Isopropylmalate + NAD+ <=> 4-Methyl-2-oxopentanoate + CO2 + NADH + H+ (R10052, EC 1.1.1.85). Catalysed by 3-isopropylmalate dehydrogenase: CP967_09280.
  4-Methyl-2-oxopentanoate <=> L-Leucine. L-Leucine + 2-Oxoglutarate <=> 4-Methyl-2-oxopentanoate + L-Glutamate (R01090, EC 2.6.1.42). Catalysed by branched-chain amino acid aminotransferase: CP967_09275, CP967_28710.
  4-Methyl-2-oxopentanoate => 3-Methylbutanoyl-CoA. 4-Methyl-2-oxopentanoate + CoA + NAD+ <=> 3-Methylbutanoyl-CoA + CO2 + NADH + H+ (R01651, EC 1.2.1.25). Catalysed by 2-oxoisovalerate dehydrogenase E1 component subunit alpha: pdhA; 2-oxoisovalerate dehydrogenase E1 component subunit beta: CP967_17345, CP967_17410; dihydrolipoyl dehydrogenase: lpdA; 2-oxoisovalerate dehydrogenase E2 component (dihydrolipoyl transacylase): CP967_17350, CP967_17415.
  2-(2'-Methylthio)ethylmalic acid <=> 3-(2'-Methylthio)ethylmalic acid (R08620, EC 4.2.1.170). Catalysed by 3-isopropylmalate/(R)-2-methylmalate dehydratase large subunit: leuC.
  Links 2-Oxo-5-methylthiopentanoic acid and Homomethionine. 2-Oxo-5-methylthiopentanoic acid + L-Amino acid <=> Homomethionine + 2-Oxo acid (R08622, EC 2.6.1.-). Catalysed by branched-chain amino acid aminotransferase: CP967_09275, CP967_28710.
  2-(3'-Methylthio)propylmalic acid <=> 3-(3'-Methylthio)propylmalic acid (R08624, EC 4.2.1.170). Catalysed by 3-isopropylmalate/(R)-2-methylmalate dehydratase large subunit: leuC.
  Links 2-Oxo-6-methylthiohexanoic acid and Dihomomethionine. 2-Oxo-6-methylthiohexanoic acid + L-Amino acid <=> Dihomomethionine + 2-Oxo acid (R08626, EC 2.6.1.-). Catalysed by branched-chain amino acid aminotransferase: CP967_09275, CP967_28710.
  2-(4'-Methylthio)butylmalic acid <=> 3-(4'-Methylthio)butylmalic acid (R08628, EC 4.2.1.170). Catalysed by 3-isopropylmalate/(R)-2-methylmalate dehydratase large subunit: leuC.
  2-(5'-Methylthio)pentylmalic acid <=> 3-(5'-Methylthio)pentylmalic acid (R08634, EC 4.2.1.170). Catalysed by 3-isopropylmalate/(R)-2-methylmalate dehydratase large subunit: leuC.
  2-(6'-Methylthio)hexylmalic acid <=> 3-(6'-Methylthio)hexylmalic acid (R08641, EC 4.2.1.170). Catalysed by 3-isopropylmalate/(R)-2-methylmalate dehydratase large subunit: leuC.
  2-(7'-Methylthio)heptylmalic acid <=> 3-(7'-Methylthio)heptylmalic acid (R08645, EC 4.2.1.170). Catalysed by 3-isopropylmalate/(R)-2-methylmalate dehydratase large subunit: leuC.

Name of this pathway: 2-Oxocarboxylic acid metabolism - Streptomyces nitrosporeus
KEGG pathway snk01210
Class: Pathway map

2-Oxocarboxylic acids, also called 2-oxo acids and alpha-keto acids, are the most elementary set of metabolites that includes pyruvate (2-oxopropanoate), 2-oxobutanoate, oxaloacetate (2-oxosuccinate) and 2-oxoglutarate. This diagram illustrates the architecture of chain extension and modification reaction modules for 2-oxocarboxylic acids. The chain extension module RM001 is a tricarboxylic pathway where acetyl-CoA derived carbon is used to extend the chain length by one. The chain modification modules RM002 (including RM032) and RM033, together with a reductive amination step (RC00006 or RC00036), generate basic and branched-chain amino acids, respectively. The modification module RM030 is used in the biosynthesis of glucosinolates, a class of plant secondary metabolites, for conversion to oxime followed by addition of thio-glucose moiety. Furthermore, the chain extension from 2-oxoadipate to 2-oxosuberate is followed by coenzyme B biosynthesis in methonogenic archaea.

Modules complete in this genome
  Valine/isoleucine biosynthesis, pyruvate => valine / 2-oxobutanoate => isoleucine (M00019)
  Ornithine biosynthesis, glutamate => ornithine (M00028)
  Ectoine biosynthesis, aspartate => ectoine (M00033)
  Citrate cycle, first carbon oxidation, oxaloacetate => 2-oxoglutarate (M00010)
  Citrate cycle, second carbon oxidation, 2-oxoglutarate => oxaloacetate (M00011)
  Leucine biosynthesis, 2-oxoisovalerate => 2-oxoisocaproate (M00432)
  Pyruvate oxidation, pyruvate => acetyl-CoA (M00307)

Related pathways
  Citrate cycle (TCA cycle); Arginine biosynthesis; Alanine, aspartate and glutamate metabolism; Glycine, serine and threonine metabolism; Cysteine and methionine metabolism; Valine, leucine and isoleucine biosynthesis; Lysine biosynthesis; Lysine degradation; Pyruvate metabolism; Propanoate metabolism; Methane metabolism
